Pathway: Biosynthesis of amino acids - Agrobacterium sp. RAC06
KEGG pathway agc01230
Organism: Agrobacterium sp. RAC06 (Prokaryotes > Bacteria > Alphaproteobacteria > Agrobacterium)
Projected from a reference pathway through KEGG orthologs, so not all of it need apply to this organism.
Class: Pathway map

## Valine/isoleucine biosynthesis, pyruvate => valine / 2-oxobutanoate => isoleucine (module M00019, complete in this genome)
(1) Pyruvate => (S)-2-Acetolactate. (S)-2-Acetolactate + CO2 <=> 2 Pyruvate (R00226, EC 2.2.1.6). Catalysed by acetolactate synthase I/II/III large subunit: BSY240_174, ilvB (BSY240_261); acetolactate synthase I/III small subunit: ilvN (BSY240_262).
(2) (S)-2-Acetolactate <=> 3-Hydroxy-3-methyl-2-oxobutanoic acid (R05071, EC 1.1.1.86). Catalysed by ketol-acid reductoisomerase: ilvC (BSY240_283).
(3) 3-Hydroxy-3-methyl-2-oxobutanoic acid => (R)-2,3-Dihydroxy-3-methylbutanoate. (R)-2,3-Dihydroxy-3-methylbutanoate + NADP+ <=> 3-Hydroxy-3-methyl-2-oxobutanoic acid + NADPH + H+ (R04440, EC 1.1.1.86). Catalysed by ketol-acid reductoisomerase: ilvC.
- Alternative to steps 2-3: (S)-2-Acetolactate => (R)-2,3-Dihydroxy-3-methylbutanoate. (R)-2,3-Dihydroxy-3-methylbutanoate + NADP+ <=> (S)-2-Acetolactate + NADPH + H+ (R04439, EC 1.1.1.86). Catalysed by ketol-acid reductoisomerase: ilvC.
(4) (R)-2,3-Dihydroxy-3-methylbutanoate => 3-Methyl-2-oxobutanoic acid. (R)-2,3-Dihydroxy-3-methylbutanoate <=> 3-Methyl-2-oxobutanoic acid + H2O (R04441, EC 4.2.1.9). Catalysed by dihydroxy-acid dehydratase: ilvD (BSY240_952).
(5) 3-Methyl-2-oxobutanoic acid <=> L-Valine. L-Valine + 2-Oxoglutarate <=> 3-Methyl-2-oxobutanoic acid + L-Glutamate (R01214, EC 2.6.1.42). Catalysed by branched-chain amino acid aminotransferase: BSY240_1740, ilvE (BSY240_2061).
(6) New starting compound: 2-Oxobutanoate => (S)-2-Aceto-2-hydroxybutanoate. Pyruvate + 2-Oxobutanoate <=> (S)-2-Aceto-2-hydroxybutanoate + CO2 (R08648, EC 2.2.1.6). Catalysed by acetolactate synthase I/II/III large subunit: BSY240_174, ilvB; acetolactate synthase I/III small subunit: ilvN.
(7) (S)-2-Aceto-2-hydroxybutanoate <=> (R)-3-Hydroxy-3-methyl-2-oxopentanoate (R05069, EC 1.1.1.86). Catalysed by ketol-acid reductoisomerase: ilvC.
(8) (R)-3-Hydroxy-3-methyl-2-oxopentanoate => (R)-2,3-Dihydroxy-3-methylpentanoate. (R)-2,3-Dihydroxy-3-methylpentanoate + NADP+ <=> (R)-3-Hydroxy-3-methyl-2-oxopentanoate + NADPH + H+ (R05068, EC 1.1.1.86). Catalysed by ketol-acid reductoisomerase: ilvC.
(9) (R)-2,3-Dihydroxy-3-methylpentanoate => (S)-3-Methyl-2-oxopentanoic acid. (R)-2,3-Dihydroxy-3-methylpentanoate <=> (S)-3-Methyl-2-oxopentanoic acid + H2O (R05070, EC 4.2.1.9). Catalysed by dihydroxy-acid dehydratase: ilvD.
(10) (S)-3-Methyl-2-oxopentanoic acid <=> L-Isoleucine. L-Isoleucine + 2-Oxoglutarate <=> (S)-3-Methyl-2-oxopentanoic acid + L-Glutamate (R02199, EC 2.6.1.42). Catalysed by branched-chain amino acid aminotransferase: BSY240_1740, ilvE.

## Lysine biosynthesis, succinyl-DAP pathway, aspartate => lysine (module M00016, complete in this genome)
(1) L-Aspartate => 4-Phospho-L-aspartate. ATP + L-Aspartate <=> ADP + 4-Phospho-L-aspartate (R00480, EC 2.7.2.4). Catalysed by aspartate kinase: BSY240_3254.
(2) 4-Phospho-L-aspartate => L-Aspartate 4-semialdehyde. L-Aspartate 4-semialdehyde + Orthophosphate + NADP+ <=> 4-Phospho-L-aspartate + NADPH + H+ (R02291, EC 1.2.1.11). Catalysed by aspartate-semialdehyde dehydrogenase: asd (BSY240_2895).
(3) L-Aspartate 4-semialdehyde => (2S,4S)-4-Hydroxy-2,3,4,5-tetrahydrodipicolinate. L-Aspartate 4-semialdehyde + Pyruvate <=> (2S,4S)-4-Hydroxy-2,3,4,5-tetrahydrodipicolinate + H2O (R10147, EC 4.3.3.7). Catalysed by 4-hydroxy-tetrahydrodipicolinate synthase: dapA (BSY240_1312), BSY240_2605, BSY240_2781, BSY240_3529, dapA (BSY240_52).
(4) (2S,4S)-4-Hydroxy-2,3,4,5-tetrahydrodipicolinate => 2,3,4,5-Tetrahydrodipicolinate. 2,3,4,5-Tetrahydrodipicolinate + NAD+ + H2O <=> (2S,4S)-4-Hydroxy-2,3,4,5-tetrahydrodipicolinate + NADH + H+ (R04198, EC 1.17.1.8). Catalysed by 4-hydroxy-tetrahydrodipicolinate reductase: dapB (BSY240_2656), BSY240_53. Alternatively: 2,3,4,5-Tetrahydrodipicolinate + NADP+ + H2O <=> (2S,4S)-4-Hydroxy-2,3,4,5-tetrahydrodipicolinate + NADPH + H+ (R04199, EC 1.17.1.8). Catalysed by 4-hydroxy-tetrahydrodipicolinate reductase: dapB, BSY240_53.
(5) 2,3,4,5-Tetrahydrodipicolinate => N-Succinyl-2-L-amino-6-oxoheptanedioate. Succinyl-CoA + 2,3,4,5-Tetrahydrodipicolinate + H2O <=> CoA + N-Succinyl-2-L-amino-6-oxoheptanedioate (R04365, EC 2.3.1.117). Catalysed by 2,3,4,5-tetrahydropyridine-2,6-dicarboxylate N-succinyltransferase: dapD (BSY240_2390).
(6) N-Succinyl-2-L-amino-6-oxoheptanedioate => N-Succinyl-LL-2,6-diaminoheptanedioate. N-Succinyl-LL-2,6-diaminoheptanedioate + 2-Oxoglutarate <=> N-Succinyl-2-L-amino-6-oxoheptanedioate + L-Glutamate (R04475, EC 2.6.1.17). Catalysed by acetylornithine/N-succinyldiaminopimelate aminotransferase: argD (BSY240_2341).
(7) N-Succinyl-LL-2,6-diaminoheptanedioate => LL-2,6-Diaminoheptanedioate. N-Succinyl-LL-2,6-diaminoheptanedioate + H2O <=> Succinate + LL-2,6-Diaminoheptanedioate (R02734, EC 3.5.1.18). Catalysed by succinyl-diaminopimelate desuccinylase: dapE (BSY240_2392).
(8) LL-2,6-Diaminoheptanedioate <=> meso-2,6-Diaminoheptanedioate (R02735, EC 5.1.1.7). Catalysed by diaminopimelate epimerase: dapF (BSY240_2919).
(9) meso-2,6-Diaminoheptanedioate => L-Lysine. meso-2,6-Diaminoheptanedioate <=> L-Lysine + CO2 (R00451, EC 4.1.1.20). Catalysed by diaminopimelate decarboxylase: lysA (BSY240_3210).

## Histidine biosynthesis, PRPP => histidine (module M00026, complete in this genome)
(1) 5-Phospho-alpha-D-ribose 1-diphosphate => 1-(5-Phospho-D-ribosyl)-ATP. 1-(5-Phospho-D-ribosyl)-ATP + Diphosphate <=> ATP + 5-Phospho-alpha-D-ribose 1-diphosphate (R01071, EC 2.4.2.17). Catalysed by ATP phosphoribosyltransferase: hisG (BSY240_1832); ATP phosphoribosyltransferase regulatory subunit: BSY240_1833.
(2) 1-(5-Phospho-D-ribosyl)-ATP => Phosphoribosyl-AMP. 1-(5-Phospho-D-ribosyl)-ATP + H2O <=> Phosphoribosyl-AMP + Diphosphate (R04035, EC 3.6.1.31). Catalysed by phosphoribosyl-ATP pyrophosphohydrolase: hisE (BSY240_2831).
(3) Phosphoribosyl-AMP => 5-(5-Phospho-D-ribosylaminoformimino)-1-(5-phosphoribosyl)-imidazole-4-carboxamide. Phosphoribosyl-AMP + H2O <=> 5-(5-Phospho-D-ribosylaminoformimino)-1-(5-phosphoribosyl)-imidazole-4-carboxamide (R04037, EC 3.5.4.19). Catalysed by phosphoribosyl-AMP cyclohydrolase: BSY240_725.
(4) 5-(5-Phospho-D-ribosylaminoformimino)-1-(5-phosphoribosyl)-imidazole-4-carboxamide <=> N-(5'-Phospho-D-1'-ribulosylformimino)-5-amino-1-(5''-phospho-D-ribosyl)-4-imidazolecarboxamide (R04640, EC 5.3.1.16). Catalysed by phosphoribosylformimino-5-aminoimidazole carboxamide ribotide isomerase: hisA (BSY240_2829).
(5) N-(5'-Phospho-D-1'-ribulosylformimino)-5-amino-1-(5''-phospho-D-ribosyl)-4-imidazolecarboxamide => D-erythro-1-(Imidazol-4-yl)glycerol 3-phosphate. N-(5'-Phospho-D-1'-ribulosylformimino)-5-amino-1-(5''-phospho-D-ribosyl)-4-imidazolecarboxamide + L-Glutamine <=> D-erythro-1-(Imidazol-4-yl)glycerol 3-phosphate + 1-(5'-Phosphoribosyl)-5-amino-4-imidazolecarboxamide + L-Glutamate (R04558, EC 4.3.2.10). Catalysed by imidazole glycerol-phosphate synthase subunit HisF: hisF (BSY240_2830), BSY240_4576; imidazole glycerol-phosphate synthase subunit HisH: hisH (BSY240_2828), hisH (BSY240_4575).
(6) D-erythro-1-(Imidazol-4-yl)glycerol 3-phosphate => 3-(Imidazol-4-yl)-2-oxopropyl phosphate. D-erythro-1-(Imidazol-4-yl)glycerol 3-phosphate <=> 3-(Imidazol-4-yl)-2-oxopropyl phosphate + H2O (R03457, EC 4.2.1.19). Catalysed by imidazoleglycerol-phosphate dehydratase: BSY240_2827.
(7) 3-(Imidazol-4-yl)-2-oxopropyl phosphate => L-Histidinol phosphate. L-Histidinol phosphate + 2-Oxoglutarate <=> 3-(Imidazol-4-yl)-2-oxopropyl phosphate + L-Glutamate (R03243, EC 2.6.1.9). Catalysed by histidinol-phosphate aminotransferase: BSY240_1322, hisC (BSY240_3057), hisC (BSY240_3198).
(8) L-Histidinol phosphate => L-Histidinol. L-Histidinol phosphate + H2O <=> L-Histidinol + Orthophosphate (R03013, EC 3.1.3.15). Catalysed by histidinol-phosphatase: hisN (BSY240_3959).
(9) L-Histidinol => L-Histidinal. L-Histidinol + NAD+ <=> L-Histidinal + NADH + H+ (R03012, EC 1.1.1.23). Catalysed by histidinol dehydrogenase: hisD (BSY240_2292).
(10) L-Histidinal => L-Histidine. L-Histidinal + H2O + NAD+ <=> L-Histidine + NADH + H+ (R01163, EC 1.1.1.23). Catalysed by histidinol dehydrogenase: hisD.

## Shikimate pathway, phosphoenolpyruvate + erythrose-4P => chorismate (module M00022, complete in this genome)
(1) Phosphoenolpyruvate + D-Erythrose 4-phosphate => 2-Dehydro-3-deoxy-D-arabino-heptonate 7-phosphate. Phosphoenolpyruvate + D-Erythrose 4-phosphate + H2O <=> 2-Dehydro-3-deoxy-D-arabino-heptonate 7-phosphate + Orthophosphate (R01826, EC 2.5.1.54). Catalysed by 3-deoxy-7-phosphoheptulonate synthase: BSY240_341.
(2) 2-Dehydro-3-deoxy-D-arabino-heptonate 7-phosphate => 3-Dehydroquinate. 2-Dehydro-3-deoxy-D-arabino-heptonate 7-phosphate <=> 3-Dehydroquinate + Orthophosphate (R03083, EC 4.2.3.4). Catalysed by 3-dehydroquinate synthase: aroB (BSY240_3183).
(3) 3-Dehydroquinate => 3-Dehydroshikimate. 3-Dehydroquinate <=> 3-Dehydroshikimate + H2O (R03084, EC 4.2.1.10). Catalysed by 3-dehydroquinate dehydratase II: aroQ (BSY240_1026).
(4) 3-Dehydroshikimate => Shikimate. Shikimate + NADP+ <=> 3-Dehydroshikimate + NADPH + H+ (R02413, EC 1.1.1.25). Catalysed by shikimate dehydrogenase: aroE (BSY240_2866).
(5) Shikimate => Shikimate 3-phosphate. ATP + Shikimate <=> ADP + Shikimate 3-phosphate (R02412, EC 2.7.1.71). Catalysed by shikimate kinase: BSY240_3182.
(6) Shikimate 3-phosphate => 5-O-(1-Carboxyvinyl)-3-phosphoshikimate. Phosphoenolpyruvate + Shikimate 3-phosphate <=> Orthophosphate + 5-O-(1-Carboxyvinyl)-3-phosphoshikimate (R03460, EC 2.5.1.19). Catalysed by 3-phosphoshikimate 1-carboxyvinyltransferase: aroA (BSY240_1766).
(7) 5-O-(1-Carboxyvinyl)-3-phosphoshikimate => Chorismate. 5-O-(1-Carboxyvinyl)-3-phosphoshikimate <=> Chorismate + Orthophosphate (R01714, EC 4.2.3.5). Catalysed by chorismate synthase: aroC (BSY240_1677).

## Tryptophan biosynthesis, chorismate => tryptophan (module M00023, complete in this genome)
(1) Chorismate => Anthranilate. Chorismate + Ammonia <=> Anthranilate + Pyruvate + H2O (R00985, EC 4.1.3.27). Catalysed by anthranilate synthase: BSY240_4274. Alternatively: Chorismate + L-Glutamine <=> Anthranilate + Pyruvate + L-Glutamate (R00986, EC 4.1.3.27). Catalysed by anthranilate synthase: BSY240_4274.
(2) Anthranilate => N-(5-Phospho-D-ribosyl)anthranilate. N-(5-Phospho-D-ribosyl)anthranilate + Diphosphate <=> Anthranilate + 5-Phospho-alpha-D-ribose 1-diphosphate (R01073, EC 2.4.2.18). Catalysed by anthranilate phosphoribosyltransferase: trpD (BSY240_704).
(3) N-(5-Phospho-D-ribosyl)anthranilate <=> 1-(2-Carboxyphenylamino)-1-deoxy-D-ribulose 5-phosphate (R03509, EC 5.3.1.24). Catalysed by phosphoribosylanthranilate isomerase: BSY240_2852.
(4) 1-(2-Carboxyphenylamino)-1-deoxy-D-ribulose 5-phosphate => Indoleglycerol phosphate. 1-(2-Carboxyphenylamino)-1-deoxy-D-ribulose 5-phosphate <=> Indoleglycerol phosphate + CO2 + H2O (R03508, EC 4.1.1.48). Catalysed by indole-3-glycerol phosphate synthase: BSY240_705.
(5) Indoleglycerol phosphate => L-Tryptophan. L-Serine + Indoleglycerol phosphate <=> L-Tryptophan + D-Glyceraldehyde 3-phosphate + H2O (R02722, EC 4.2.1.20). Catalysed by tryptophan synthase alpha chain: trpA (BSY240_2850); tryptophan synthase beta chain: trpB (BSY240_2851).

## Ornithine biosynthesis, glutamate => ornithine (module M00028, complete in this genome)
(1) L-Glutamate => N-Acetyl-L-glutamate. Acetyl-CoA + L-Glutamate <=> CoA + N-Acetyl-L-glutamate (R00259, EC 2.3.1.1). Catalysed by glutamate N-acetyltransferase / amino-acid N-acetyltransferase: argJ (BSY240_3240).
(2) N-Acetyl-L-glutamate => N-Acetyl-L-glutamate 5-phosphate. ATP + N-Acetyl-L-glutamate <=> ADP + N-Acetyl-L-glutamate 5-phosphate (R02649, EC 2.7.2.8). Catalysed by acetylglutamate kinase: argB (BSY240_2384).
(3) N-Acetyl-L-glutamate 5-phosphate => N-Acetyl-L-glutamate 5-semialdehyde. N-Acetyl-L-glutamate 5-semialdehyde + Orthophosphate + NADP+ <=> N-Acetyl-L-glutamate 5-phosphate + NADPH + H+ (R03443, EC 1.2.1.38). Catalysed by N-acetyl-gamma-glutamyl-phosphate reductase: argC (BSY240_1132).
(4) N-Acetyl-L-glutamate 5-semialdehyde => N-Acetylornithine. N-Acetylornithine + 2-Oxoglutarate <=> N-Acetyl-L-glutamate 5-semialdehyde + L-Glutamate (R02283, EC 2.6.1.11). Catalysed by acetylornithine/N-succinyldiaminopimelate aminotransferase: argD.
(5) N-Acetylornithine => L-Ornithine. N-Acetylornithine + H2O <=> Acetate + L-Ornithine (R00669, EC 3.5.1.16). Catalysed by acetylornithine deacetylase: BSY240_3290. Alternatively: N-Acetylornithine + L-Glutamate <=> L-Ornithine + N-Acetyl-L-glutamate (R02282, EC 2.3.1.35). Catalysed by glutamate N-acetyltransferase / amino-acid N-acetyltransferase: argJ.

## Glycolysis, core module involving three-carbon compounds (module M00002, complete in this genome)
(1) Glycerone phosphate <=> D-Glyceraldehyde 3-phosphate. D-Glyceraldehyde 3-phosphate <=> Glycerone phosphate (R01015, EC 5.3.1.1). Catalysed by triosephosphate isomerase (TIM): tpiA (BSY240_710).
(2) D-Glyceraldehyde 3-phosphate <=> 3-Phospho-D-glyceroyl phosphate. D-Glyceraldehyde 3-phosphate + Orthophosphate + NAD+ <=> 3-Phospho-D-glyceroyl phosphate + NADH + H+ (R01061, EC 1.2.1.12). Catalysed by glyceraldehyde 3-phosphate dehydrogenase (phosphorylating): gap (BSY240_4029).
(3) 3-Phospho-D-glyceroyl phosphate <=> 3-Phospho-D-glycerate. ATP + 3-Phospho-D-glycerate <=> ADP + 3-Phospho-D-glyceroyl phosphate (R01512, EC 2.7.2.3). Catalysed by phosphoglycerate kinase: BSY240_4026.
(4) 3-Phospho-D-glycerate <=> 2-Phospho-D-glycerate. 2-Phospho-D-glycerate <=> 3-Phospho-D-glycerate (R01518, EC 5.4.2.11). Catalysed by 2,3-bisphosphoglycerate-dependent phosphoglycerate mutase: BSY240_2657; 2,3-bisphosphoglycerate-dependent phosphoglycerate mutase: BSY240_521.
(5) 2-Phospho-D-glycerate <=> Phosphoenolpyruvate. 2-Phospho-D-glycerate <=> Phosphoenolpyruvate + H2O (R00658, EC 4.2.1.11). Catalysed by enolase 1/2/3: eno (BSY240_696).
(6) Phosphoenolpyruvate => Pyruvate. ATP + Pyruvate <=> ADP + Phosphoenolpyruvate (R00200, EC 2.7.1.40). Catalysed by pyruvate kinase: BSY240_2307, pyk (BSY240_3997).

## Threonine biosynthesis, aspartate => homoserine => threonine (module M00018, complete in this genome)
(1) L-Aspartate => 4-Phospho-L-aspartate. Reaction R00480 (BSY240_3254), as in step 1 of module M00016.
(2) 4-Phospho-L-aspartate => L-Aspartate 4-semialdehyde. Reaction R02291 (asd), as in step 2 of module M00016.
(3) L-Aspartate 4-semialdehyde => L-Homoserine. L-Homoserine + NAD+ <=> L-Aspartate 4-semialdehyde + NADH + H+ (R01773, EC 1.1.1.3). Catalysed by homoserine dehydrogenase: BSY240_788. Alternatively: L-Homoserine + NADP+ <=> L-Aspartate 4-semialdehyde + NADPH + H+ (R01775, EC 1.1.1.3). Catalysed by homoserine dehydrogenase: BSY240_788.
(4) L-Homoserine => O-Phospho-L-homoserine. ATP + L-Homoserine <=> ADP + O-Phospho-L-homoserine (R01771, EC 2.7.1.39). Catalysed by homoserine kinase type II: thrB (BSY240_1649).
(5) O-Phospho-L-homoserine => L-Threonine. O-Phospho-L-homoserine + H2O <=> L-Threonine + Orthophosphate (R01466, EC 4.2.3.1). Catalysed by threonine synthase: thrC (BSY240_1637).

## Pentose phosphate pathway, non-oxidative phase, fructose-6P => ribose-5P (module M00007, complete in this genome)
(1) D-Fructose 6-phosphate + D-Glyceraldehyde 3-phosphate <=> D-Erythrose 4-phosphate + D-Xylulose 5-phosphate (R01067, EC 2.2.1.1). Catalysed by transketolase: BSY240_2263, BSY240_2264, tkt (BSY240_4030).
(2) D-Erythrose 4-phosphate + D-Fructose 6-phosphate <=> Sedoheptulose 7-phosphate + D-Glyceraldehyde 3-phosphate. Sedoheptulose 7-phosphate + D-Glyceraldehyde 3-phosphate <=> D-Erythrose 4-phosphate + D-Fructose 6-phosphate (R08575, EC 2.2.1.2). Catalysed by transaldolase: tal (BSY240_3850).
(3) Sedoheptulose 7-phosphate + D-Glyceraldehyde 3-phosphate <=> D-Ribose 5-phosphate + D-Xylulose 5-phosphate (R01641, EC 2.2.1.1). Catalysed by transketolase: BSY240_2263, BSY240_2264, tkt.
(4) D-Xylulose 5-phosphate <=> D-Ribulose 5-phosphate. D-Ribulose 5-phosphate <=> D-Xylulose 5-phosphate (R01529, EC 5.1.3.1). Catalysed by ribulose-phosphate 3-epimerase: rpe (BSY240_420).
(5) D-Ribulose 5-phosphate <=> D-Ribose 5-phosphate. D-Ribose 5-phosphate <=> D-Ribulose 5-phosphate (R01056, EC 5.3.1.6). Catalysed by ribose 5-phosphate isomerase A: rpiA (BSY240_336).

## Serine biosynthesis, glycerate-3P => serine (module M00020, complete in this genome)
(1) 3-Phospho-D-glycerate <=> 3-Phosphonooxypyruvate. 3-Phospho-D-glycerate + NAD+ <=> 3-Phosphonooxypyruvate + NADH + H+ (R01513, EC 1.1.1.95). Catalysed by D-3-phosphoglycerate dehydrogenase / 2-oxoglutarate reductase: serA (BSY240_4064).
(2) 3-Phosphonooxypyruvate <=> O-Phospho-L-serine. O-Phospho-L-serine + 2-Oxoglutarate <=> 3-Phosphonooxypyruvate + L-Glutamate (R04173, EC 2.6.1.52). Catalysed by phosphoserine aminotransferase: BSY240_4063.
(3) O-Phospho-L-serine => L-Serine. O-Phospho-L-serine + H2O <=> L-Serine + Orthophosphate (R00582, EC 3.1.3.3). Catalysed by phosphoserine phosphatase: serB (BSY240_258).

## Phenylalanine biosynthesis, chorismate => phenylpyruvate => phenylalanine (module M00024, complete in this genome)
(1) Chorismate <=> Prephenate (R01715, EC 5.4.99.5). Catalysed by chorismate mutase: BSY240_2927.
(2) Prephenate => Phenylpyruvate. Prephenate <=> Phenylpyruvate + H2O + CO2 (R01373, EC 4.2.1.51). Catalysed by prephenate dehydratase: BSY240_2680.
(3) Phenylpyruvate => L-Phenylalanine. L-Phenylalanine + 2-Oxoglutarate <=> Phenylpyruvate + L-Glutamate (R00694, EC 2.6.1.1, 2.6.1.57, 2.6.1.9). Catalysed by aspartate aminotransferase: BSY240_4392; histidinol-phosphate aminotransferase: BSY240_1322, hisC; aromatic-amino-acid transaminase: BSY240_2239.

## Tyrosine biosynthesis, chorismate => arogenate => tyrosine (module M00040, complete in this genome)
(1) Chorismate => Prephenate. Reaction R01715 (BSY240_2927), as in step 1 of module M00024.
(2) Prephenate => L-Arogenate. Oxaloacetate + L-Arogenate <=> L-Aspartate + Prephenate (R01731, EC 2.6.1.57). Catalysed by aromatic-amino-acid transaminase: BSY240_2239.
(3) L-Arogenate => L-Tyrosine. L-Arogenate + NAD+ <=> L-Tyrosine + CO2 + NADH + H+ (R00732, EC 1.3.1.43). Catalysed by cyclohexadieny/prephenate dehydrogenase: BSY240_3199.

## Citrate cycle, first carbon oxidation, oxaloacetate => 2-oxoglutarate (module M00010, complete in this genome)
(1) Oxaloacetate + Acetyl-CoA => Citrate. Citrate + CoA <=> Acetyl-CoA + H2O + Oxaloacetate (R00351, EC 2.3.3.1). Catalysed by citrate synthase: BSY240_3578, gltA (BSY240_702).
(2) Citrate => Isocitrate. Citrate <=> cis-Aconitate + H2O (R01325, EC 4.2.1.3). Catalysed by aconitate hydratase A / 2-methylisocitrate dehydratase: acnA (BSY240_2909). Then: Isocitrate <=> cis-Aconitate + H2O (R01900, EC 4.2.1.3). Catalysed by aconitate hydratase A / 2-methylisocitrate dehydratase: acnA. Alternatively: Citrate <=> Isocitrate (R01324, EC 4.2.1.3). Catalysed by aconitate hydratase A / 2-methylisocitrate dehydratase: acnA.
(3) Isocitrate => 2-Oxoglutarate. Isocitrate + NADP+ <=> Oxalosuccinate + NADPH + H+ (R01899, EC 1.1.1.42). Catalysed by isocitrate dehydrogenase: BSY240_379. Then: Oxalosuccinate <=> 2-Oxoglutarate + CO2 (R00268, EC 1.1.1.42). Catalysed by isocitrate dehydrogenase: BSY240_379. Alternatively: Isocitrate + NADP+ <=> 2-Oxoglutarate + CO2 + NADPH + H+ (R00267, EC 1.1.1.42). Catalysed by isocitrate dehydrogenase: BSY240_379.

## Proline biosynthesis, glutamate => proline (module M00015, complete in this genome)
(1) L-Glutamate => L-Glutamyl 5-phosphate. ATP + L-Glutamate <=> ADP + L-Glutamyl 5-phosphate (R00239, EC 2.7.2.11). Catalysed by glutamate 5-kinase: proB (BSY240_2996).
(2) L-Glutamyl 5-phosphate => L-Glutamate 5-semialdehyde. L-Glutamate 5-semialdehyde + Orthophosphate + NADP+ <=> L-Glutamyl 5-phosphate + NADPH + H+ (R03313, EC 1.2.1.41). Catalysed by glutamate-5-semialdehyde dehydrogenase: proA (BSY240_2995).
(3) L-Glutamate 5-semialdehyde => (S)-1-Pyrroline-5-carboxylate. L-Glutamate 5-semialdehyde <=> (S)-1-Pyrroline-5-carboxylate + H2O (R03314). Non-enzymatic.
(4) (S)-1-Pyrroline-5-carboxylate => L-Proline. L-Proline + NADP+ <=> (S)-1-Pyrroline-5-carboxylate + NADPH + H+ (R01251, EC 1.5.1.2). Catalysed by pyrroline-5-carboxylate reductase: proC (BSY240_4381).

## Arginine biosynthesis, ornithine => arginine (module M00844, complete in this genome)
(1) Carbamoyl phosphate + L-Ornithine => L-Citrulline. Carbamoyl phosphate + L-Ornithine <=> Orthophosphate + L-Citrulline (R01398, EC 2.1.3.3). Catalysed by ornithine carbamoyltransferase: argF (BSY240_2340).
(2) L-Citrulline + L-Aspartate => N-(L-Arginino)succinate. ATP + L-Citrulline + L-Aspartate <=> AMP + Diphosphate + N-(L-Arginino)succinate (R01954, EC 6.3.4.5). Catalysed by argininosuccinate synthase: argG (BSY240_3087).
(3) N-(L-Arginino)succinate => L-Arginine + Fumarate. N-(L-Arginino)succinate <=> Fumarate + L-Arginine (R01086, EC 4.3.2.1). Catalysed by argininosuccinate lyase: argH (BSY240_3212).

## Cysteine biosynthesis, serine => cysteine (module M00021, complete in this genome)
(1) L-Serine => O-Acetyl-L-serine. L-Serine + Acetyl-CoA <=> O-Acetyl-L-serine + CoA (R00586, EC 2.3.1.30). Catalysed by serine O-acetyltransferase: cysE (BSY240_765).
(2) O-Acetyl-L-serine + Hydrogen sulfide => L-Cysteine. O-Acetyl-L-serine + Hydrogen sulfide <=> L-Cysteine + Acetate (R00897, EC 2.5.1.47). Catalysed by cysteine synthase: BSY240_898.

## Methionine biosynthesis, aspartate => homoserine => methionine (module M00017, partly present)
(1) L-Aspartate => 4-Phospho-L-aspartate. Reaction R00480 (BSY240_3254), as in step 1 of module M00016.
(2) 4-Phospho-L-aspartate => L-Aspartate 4-semialdehyde. Reaction R02291 (asd), as in step 2 of module M00016.
(3) L-Aspartate 4-semialdehyde => L-Homoserine. Reaction R01773 (BSY240_788), as in step 3 of module M00018. Alternatively: Reaction R01775 (BSY240_788), as in step 3 of module M00018.
(4) L-Homoserine => O-Succinyl-L-homoserine. Succinyl-CoA + L-Homoserine <=> CoA + O-Succinyl-L-homoserine (R01777, EC 2.3.1.46). Catalysed by homoserine O-succinyltransferase/O-acetyltransferase: metA (BSY240_2958).
(5) O-Succinyl-L-homoserine => L-Cystathionine. Reaction R03260. No gene is listed for this step.
(6) From the product of step 3: L-Homoserine => O-Phospho-L-homoserine. Reaction R01771 (thrB), as in step 4 of module M00018.
(7) O-Phospho-L-homoserine => L-Cystathionine. Reaction R13363. No gene is listed for this step.
(8) L-Cystathionine => L-Homocysteine. L-Cystathionine + H2O <=> L-Homocysteine + Ammonia + Pyruvate (R01286, EC 4.4.1.13). Catalysed by cysteine-S-conjugate beta-lyase: metC (BSY240_770).
(9) L-Homocysteine => L-Methionine. 5-Methyltetrahydrofolate + L-Homocysteine <=> Tetrahydrofolate + L-Methionine (R00946, EC 2.1.1.13). Catalysed by 5-methyltetrahydrofolate--homocysteine methyltransferase: metH (BSY240_148), BSY240_528, BSY240_661.

## Tyrosine biosynthesis, chorismate => HPP => tyrosine (module M00025, partly present)
(1) Chorismate => Prephenate. Reaction R01715 (BSY240_2927), as in step 1 of module M00024.
(2) Prephenate => 3-(4-Hydroxyphenyl)pyruvate. Prephenate + NAD+ <=> 3-(4-Hydroxyphenyl)pyruvate + CO2 + NADH + H+ (R01728, EC 1.3.1.12). Catalysed by cyclohexadieny/prephenate dehydrogenase: BSY240_3199.
(3) 3-(4-Hydroxyphenyl)pyruvate => L-Tyrosine. L-Tyrosine + 2-Oxoglutarate <=> 3-(4-Hydroxyphenyl)pyruvate + L-Glutamate (R00734, EC 2.6.1.1, 2.6.1.57, 2.6.1.9). Catalysed by aspartate aminotransferase: BSY240_4392; histidinol-phosphate aminotransferase: BSY240_1322, hisC; aromatic-amino-acid transaminase: BSY240_2239.

## Isoleucine biosynthesis, pyruvate => 2-oxobutanoate (module M00535, partly present)
(1) Pyruvate => (R)-2-Methylmalate. Reaction R07399. No gene is listed for this step.
(2) (R)-2-Methylmalate => 2-Methylmaleate. (R)-2-Methylmalate <=> 2-Methylmaleate + H2O (R03896, EC 4.2.1.35). Catalysed by 3-isopropylmalate/(R)-2-methylmalate dehydratase large subunit: leuC (BSY240_2934); 3-isopropylmalate/(R)-2-methylmalate dehydratase small subunit: leuD (BSY240_2962).
(3) 2-Methylmaleate => D-erythro-3-Methylmalate. 2-Methylmaleate + H2O <=> D-erythro-3-Methylmalate (R03898, EC 4.2.1.35). Catalysed by 3-isopropylmalate/(R)-2-methylmalate dehydratase large subunit: leuC; 3-isopropylmalate/(R)-2-methylmalate dehydratase small subunit: leuD.
(4) D-erythro-3-Methylmalate => 2-Oxobutanoate. 2-Oxobutanoate + CO2 + NADH + H+ <=> D-erythro-3-Methylmalate + NAD+ (R00994, EC 1.1.1.85). Catalysed by 3-isopropylmalate dehydrogenase: leuB (BSY240_2964).

## Further reactions
- N-Acetyl-L-citrulline => L-Citrulline. N-Acetyl-L-citrulline + H2O <=> Acetate + L-Citrulline (R09107, EC 3.5.1.16). Catalysed by acetylornithine deacetylase: BSY240_3290.
- L-Threonine => 2-Oxobutanoate. L-Threonine <=> 2-Oxobutanoate + Ammonia (R00996, EC 4.3.1.19). Catalysed by threonine dehydratase: ilvA (BSY240_914); L-serine/L-threonine ammonia-lyase: BSY240_2963.
- L-Methionine => S-Adenosyl-L-methionine. Orthophosphate + Diphosphate + S-Adenosyl-L-methionine <=> ATP + L-Methionine + H2O (R00177, EC 2.5.1.6). Catalysed by S-adenosylmethionine synthetase: metK (BSY240_2406).
- S-Adenosyl-L-homocysteine => S-Ribosyl-L-homocysteine. S-Adenosyl-L-homocysteine + H2O <=> S-Ribosyl-L-homocysteine + Adenine (R00194, EC 3.2.2.9). Catalysed by adenosylhomocysteine nucleosidase: BSY240_2497.
- L-Arginine => L-Ornithine + Urea. L-Arginine + H2O <=> L-Ornithine + Urea (R00551, EC 3.5.3.1). Catalysed by arginase: rocF (BSY240_3152).
- D-Fructose 6-phosphate <=> D-Fructose 1,6-bisphosphate. ATP + D-Fructose 6-phosphate <=> ADP + D-Fructose 1,6-bisphosphate (R00756, EC 2.7.1.11). Catalysed by 6-phosphofructokinase 2: BSY240_3420.
- D-Fructose 1,6-bisphosphate <=> D-Glyceraldehyde 3-phosphate. D-Fructose 1,6-bisphosphate <=> Glycerone phosphate + D-Glyceraldehyde 3-phosphate (R01068, EC 4.1.2.13). Catalysed by fructose-bisphosphate aldolase, class I: BSY240_4025.
- L-Arogenate => L-Phenylalanine. L-Arogenate <=> L-Phenylalanine + H2O + CO2 (R00691, EC 4.2.1.51). Catalysed by prephenate dehydratase: BSY240_2680.
- D-Ribose 5-phosphate => 5-Phospho-alpha-D-ribose 1-diphosphate. ATP + D-Ribose 5-phosphate <=> AMP + 5-Phospho-alpha-D-ribose 1-diphosphate (R01049, EC 2.7.6.1). Catalysed by ribose-phosphate pyrophosphokinase: prs (BSY240_4373).
- Pyruvate => Oxaloacetate. ATP + Pyruvate + HCO3- <=> ADP + Orthophosphate + Oxaloacetate (R00344, EC 6.4.1.1). Catalysed by pyruvate carboxylase: pyc (BSY240_3048).
- 3-Methyl-2-oxobutanoic acid => alpha-Isopropylmalate. alpha-Isopropylmalate + CoA <=> Acetyl-CoA + 3-Methyl-2-oxobutanoic acid + H2O (R01213, EC 2.3.3.13). Catalysed by 2-isopropylmalate synthase: BSY240_1264, leuA (BSY240_4315).
- alpha-Isopropylmalate => (2R,3S)-3-Isopropylmalate. (2R,3S)-3-Isopropylmalate <=> alpha-Isopropylmalate (R10170, EC 4.2.1.33). Catalysed by 3-isopropylmalate/(R)-2-methylmalate dehydratase large subunit: leuC; 3-isopropylmalate/(R)-2-methylmalate dehydratase small subunit: leuD.
- (2R,3S)-3-Isopropylmalate => 4-Methyl-2-oxopentanoate. (2R,3S)-3-Isopropylmalate + NAD+ <=> 4-Methyl-2-oxopentanoate + CO2 + NADH + H+ (R10052, EC 1.1.1.85). Catalysed by 3-isopropylmalate dehydrogenase: leuB.
- L-Aspartate <=> Oxaloacetate. L-Aspartate + 2-Oxoglutarate <=> Oxaloacetate + L-Glutamate (R00355, EC 2.6.1.1). Catalysed by aspartate aminotransferase: BSY240_4392.
- L-Aspartate => L-Asparagine. ATP + L-Aspartate + L-Glutamine + H2O <=> AMP + Diphosphate + L-Asparagine + L-Glutamate (R00578, EC 6.3.5.4). Catalysed by asparagine synthase (glutamine-hydrolysing): asnB (BSY240_2593), asnB (BSY240_4569), asnB (BSY240_4583).
- L-Glutamate => L-Glutamine. ATP + L-Glutamate + Ammonia <=> ADP + Orthophosphate + L-Glutamine (R00253, EC 6.3.1.2). Catalysed by glutamine synthetase: BSY240_1335, BSY240_163, BSY240_2048, BSY240_2084, glnT (BSY240_3620), BSY240_4213, glnA (BSY240_584).
- L-Glutamine => L-Glutamate. 2 L-Glutamate + NADP+ <=> L-Glutamine + 2-Oxoglutarate + NADPH + H+ (R00114, EC 1.4.1.13). Catalysed by glutamate synthase (NADPH) large chain: BSY240_3967; glutamate synthase (NADPH) small chain: gltD (BSY240_3969).
- L-Threonine <=> Glycine. L-Threonine <=> Glycine + Acetaldehyde (R00751, EC 4.1.2.48). Catalysed by threonine aldolase: BSY240_3966.
- Glycine <=> L-Serine. 5,10-Methylenetetrahydrofolate + Glycine + H2O <=> Tetrahydrofolate + L-Serine (R00945, EC 2.1.2.1). Catalysed by glycine hydroxymethyltransferase: BSY240_1161.
- L-Serine => Pyruvate. L-Serine <=> Pyruvate + Ammonia (R00220, EC 4.3.1.17, 4.3.1.19). Catalysed by L-serine dehydratase: BSY240_493; threonine dehydratase: ilvA; L-serine/L-threonine ammonia-lyase: BSY240_2963.
- L-Ornithine => L-Proline. L-Ornithine <=> L-Proline + Ammonia (R00671, EC 4.3.1.12). Catalysed by ornithine cyclodeaminase: BSY240_2216.
- (S)-1-Pyrroline-5-carboxylate => L-Proline. L-Proline + NAD+ <=> (S)-1-Pyrroline-5-carboxylate + NADH + H+ (R01248, EC 1.5.1.2). Catalysed by pyrroline-5-carboxylate reductase: proC.
- O-Phospho-L-serine => L-Cysteine. O-Phospho-L-serine + Hydrogen sulfide <=> L-Cysteine + Orthophosphate (R07274, EC 2.5.1.47). Catalysed by cysteine synthase: BSY240_898.
- L-Histidinol => L-Histidine. L-Histidinol + 2 NAD+ + H2O <=> L-Histidine + 2 NADH + 2 H+ (R01158, EC 1.1.1.23). Catalysed by histidinol dehydrogenase: hisD.
- L-Leucine <=> 4-Methyl-2-oxopentanoate. L-Leucine + 2-Oxoglutarate <=> 4-Methyl-2-oxopentanoate + L-Glutamate (R01090, EC 2.6.1.42). Catalysed by branched-chain amino acid aminotransferase: BSY240_1740, ilvE.

## Modules complete in this genome
- Valine/isoleucine biosynthesis, pyruvate => valine / 2-oxobutanoate => isoleucine (M00019)
- Serine biosynthesis, glycerate-3P => serine (M00020)
- Cysteine biosynthesis, serine => cysteine (M00021)
- Shikimate pathway, phosphoenolpyruvate + erythrose-4P => chorismate (M00022)
- Tryptophan biosynthesis, chorismate => tryptophan (M00023)
- Phenylalanine biosynthesis, chorismate => phenylpyruvate => phenylalanine (M00024)
- Histidine biosynthesis, PRPP => histidine (M00026)
- Ornithine biosynthesis, glutamate => ornithine (M00028)
- Tyrosine biosynthesis, chorismate => arogenate => tyrosine (M00040)
- Citrate cycle, first carbon oxidation, oxaloacetate => 2-oxoglutarate (M00010)
- Glycolysis, core module involving three-carbon compounds (M00002)
- PRPP biosynthesis, ribose-5P => PRPP (M00005)
- Pentose phosphate pathway, non-oxidative phase, fructose-6P => ribose-5P (M00007)
- Proline biosynthesis, glutamate => proline (M00015)
- Lysine biosynthesis, succinyl-DAP pathway, aspartate => lysine (M00016)
- Threonine biosynthesis, aspartate => homoserine => threonine (M00018)
- Isoleucine biosynthesis, threonine => 2-oxobutanoate => isoleucine (M00570)
- Leucine biosynthesis, 2-oxoisovalerate => 2-oxoisocaproate (M00432)
- Arginine biosynthesis, ornithine => arginine (M00844)
